One subsystem of redball (asaldivar93/haematococcus_lacustris), a genome-scale metabolic model of an organism or community that the file does not name: 7 reactions and 24 genes.

1. arginine decarboxylase, mitochondrial, EC 4.1.1.19
   L-Arginine + H+ => Agmatine + CO2  (mitochondrion)

2. agmatine deiminase, mitochondria, EC 3.5.3.12
   Agmatine + H+ + H2O => N-carbamoylputrescine + Ammonium  (mitochondrion)
   Genes: KAJ9514574.1 or KAJ9514740.1 or KAJ9514830.1
   Rhea 18037; MetaNetX MNXR95529

3. N-carbamoylputrescine amidase, EC 3.5.1.53
   N-carbamoylputrescine + H+ + H2O => CO2 + Ammonium + Putrescine  (mitochondrion)
   Genes: KAJ9517994.1
   Rhea 22284; MetaNetX MNXR96800

4. putrescine:oxygen oxidoreductase, EC 1.4.3.10, 1.4.3.22, 1.4.3.6
   H2O + O2 + Putrescine <=> 4-Aminobutanal + Hydrogen peroxide + Ammonium  (mitochondrion)
   Genes: KAJ9515434.1 or KAJ9515563.1 or KAJ9525488.1 or KAJ9530353.1 or KAJ9530802.1
   Rhea 18273; MetaNetX MNXR103334

5. 4-Aminobutyraldehyde:NAD+ oxidoreductase, EC 1.2.1, 1.2.1.3
   4-Aminobutanal + H2O + Nicotinamide adenine dinucleotide phosphate => 4-Aminobutanoate + 2 H+ + Nicotinamide adenine dinucleotide phosphate - reduced  (mitochondrion)
   Genes: KAJ9504778.1 or KAJ9506289.1 or KAJ9521728.1 or KAJ9521809.1 or KAJ9528287.1 or KAJ9528462.1 or KAJ9528667.1 or KAJ9530239.1 or KAJ9534870.1 or KAJ9504778.1 or KAJ9506289.1 or KAJ9521728.1 or KAJ9521809.1 or KAJ9528287.1 or KAJ9528462.1 or KAJ9528667.1 or KAJ9530239.1 or KAJ9534870.1
   Rhea 30803; MetaNetX MNXR94991

6. ornithine decarboxylase, EC 4.1.1.17
   H+ + L-Ornithine => CO2 + Putrescine  (cytoplasm)
   Genes: KAJ9508522.1 or KAJ9510311.1 or KAJ9510898.1 or KAJ9534623.1 or KAJ9534723.1 or KAJ9534968.1

7. ornithine decarboxylase, chloroplast, EC 4.1.1.17
   H+ + L-Ornithine => CO2 + Putrescine  (chloroplast)
   Genes: KAJ9508522.1 or KAJ9510311.1 or KAJ9510898.1 or KAJ9534623.1 or KAJ9534723.1 or KAJ9534968.1
   Rhea 22964; MetaNetX MNXR102209

Subsystem: G_Polyamine metabolism